# Cardiolipin Biosynthesis CL(14:0/17:0/i-19:0/i-24:0) (SMP0274882)

Organism: Mus musculus
Category: Metabolite Pathway / Metabolic

## Description
Cardiolipin (CL) is an important component of the inner mitochondrial membrane where it constitutes about 20% of the total lipid composition. It is essential for the optimal function of numerous enzymes that are involved in mitochondrial energy metabolism (Wikipedia). Cardiolipin biosynthesis occurs mainly in the mitochondria, but there also exists an alternative synthesis route for CDP-diacylglycerol that takes place in the endoplasmic reticulum. This second route may supplement this pathway. All membrane-localized enzymes are coloured dark green in the image. First, dihydroxyacetone phosphate (or glycerone phosphate) from glycolysis is used by the cytosolic enzyme glycerol-3-phosphate dehydrogenase [NAD(+)] to synthesize sn-glycerol 3-phosphate. Second, the mitochondrial outer membrane enzyme glycerol-3-phosphate acyltransferase esterifies an acyl-group to the sn-1 position of sn-glycerol 3-phosphate to form 1-acyl-sn-glycerol 3-phosphate (lysophosphatidic acid or LPA). Third, the enzyme 1-acyl-sn-glycerol-3-phosphate acyltransferase converts LPA into phosphatidic acid (PA or 1,2-diacyl-sn-glycerol 3-phosphate) by esterifying an acyl-group to the sn-2 position of the glycerol backbone. PA is then transferred to the inner mitochondrial membrane to continue cardiolipin synthesis. Fourth, magnesium-dependent phosphatidate cytidylyltransferase catalyzes the conversion of PA into CDP-diacylglycerol. Fifth, CDP-diacylglycerol--glycerol-3-phosphate 3-phosphatidyltransferase synthesizes phosphatidylglycerophosphate (PGP). Sixth, phosphatidylglycerophosphatase and protein-tyrosine phosphatase dephosphorylates PGP to form phosphatidylglycerol (PG). Last, cardiolipin synthase catalyzes the synthesis of cardiolipin by transferring a phosphatidyl group from a second CDP-diacylglycerol to PG. It requires a divalent metal cation cofactor.

## References
PMID 3027100, PMID 3755721, PMID 3015943, PMID 1721057, PMID 16682971, PMID 16141072